blankName (saracardoso/Metabolic_Models): Fatty acid desaturation (even-chain)
Organism: Homo sapiens
12 reactions and 6 genes.

1. MAR02281, EC 1.14.19.1
   H+ + myristoyl-CoA + NADPH + O2 -> (9E)-tetradecenoyl-CoA + 2 H2O + NADP+  (cytosol)
   Genes: SCD or SCD5 Closed in the default model.

2. MAR02282, EC 1.14.19.1
   H+ + myristoyl-CoA + NADPH + O2 -> (7Z)-tetradecenoyl-CoA + 2 H2O + NADP+  (cytosol)
   Genes: SCD or SCD5

3. MAR02284, EC 1.14.19.1
   H+ + myristoyl-CoA + NADPH + O2 -> 5-tetradecenoyl-CoA + 2 H2O + NADP+  (cytosol)
   Genes: SCD or SCD5

4. MAR02286, EC 1.14.19.1
   H+ + NADPH + O2 + palmitoyl-CoA -> 2 H2O + NADP+ + palmitoleoyl-CoA  (cytosol)
   Genes: SCD or SCD5

5. MAR02287, EC 1.14.19.1
   H+ + NADPH + O2 + palmitoyl-CoA -> 7-hexadecenoyl-CoA + 2 H2O + NADP+  (cytosol)
   Genes: SCD or SCD5 Closed in the default model.

6. MAR02292, EC 1.14.19.1
   H+ + NADPH + O2 + stearoyl-CoA -> (13Z)-octadecenoyl-CoA + 2 H2O + NADP+  (cytosol)
   Genes: SCD or SCD5 Closed in the default model.

7. MAR02293, EC 1.14.19.1
   H+ + NADPH + O2 + stearoyl-CoA -> cis-vaccenoyl-CoA + 2 H2O + NADP+  (cytosol)
   Genes: SCD or SCD5

8. MAR02294, EC 1.14.19.1
   H+ + NADPH + O2 + stearoyl-CoA -> 2 H2O + NADP+ + oleoyl-CoA  (cytosol)
   Genes: SCD or SCD5 or FADS6 Closed in the default model.

9. MAR02359, EC 1.14.19.-
   H+ + NADPH + O2 + oleoyl-CoA -> (6Z,9Z)-octadecadienoyl-CoA + 2 H2O + NADP+  (cytosol)
   Genes: FADS2 or FADS1 or FADS3 Closed in the default model.

10. MAR02295, EC 1.14.19.1
   H+ + NADPH + O2 + stearoyl-CoA -> (9E)-octadecenoyl-CoA + 2 H2O + NADP+  (cytosol)
   Genes: SCD or SCD5 Closed in the default model.

11. MAR02296, EC 1.14.19.1
   H+ + NADPH + O2 + stearoyl-CoA -> (7Z)-octadecenoyl-CoA + 2 H2O + NADP+  (cytosol)
   Genes: SCD or SCD5

12. MAR02365, EC 1.14.19.-
   (8Z,11Z)-eicosadienoyl-CoA + H+ + NADPH + O2 -> (5Z,8Z,11Z)-eicosatrienoyl-CoA + 2 H2O + NADP+  (cytosol)
   Genes: FADS2 or FADS1 or FADS3